Pathway: Quorum sensing - Chlamydia muridarum Nigg3 clone G28.38.1
KEGG pathway cmg02024
Organism: Chlamydia muridarum Nigg3 clone G28.38.1 (Prokaryotes > Bacteria > Chlamydiota > Chlamydia)
Genes are placed on KEGG's reference pathway by orthology. The organism may not use every step.
Class: Cellular Processes > Cellular community - prokaryotes

Genes
- NC81_02455: amino acid:proton antiporter [K20265]
- NC81_00540: 5-amino-6-(5-phosphoribosylamino)uracil reductase [K11752; EC 3.5.4.26, 1.1.1.193]
- NC81_02350: peptide ABC transporter substrate-binding protein [K15580]
- NC81_02355: peptide permease [K15581]
- NC81_02360: peptide permease [K15582]
- NC81_02370: peptide ABC transporter ATP-binding protein [K15583]
- NC81_02365: peptide ABC transporter ATP-binding protein [K10823]
- NC81_02060: peptide-binding protein [K02035]
- NC81_02220: peptide-binding protein [K02035]
- NC81_03885: peptide ABC transporter substrate-binding protein [K02035]
- NC81_03880: ABC transporter permease [K02033]
- NC81_03875: ABC transporter permease [K02034]
- NC81_00330: ABC transporter ATPase [K02031]
- NC81_00325: LuxR family transcriptional regulator [K02032]
- NC81_02645: protein translocase component YidC [K03217]
- NC81_03705: preprotein translocase subunit SecD/SecF [K12257]
- NC81_03005: preprotein translocase subunit SecE [K03073]
- NC81_03190: preprotein translocase subunit SecG [K03075]
- NC81_04045: preprotein translocase subunit SecY [K03076]
- NC81_00625: preprotein translocase subunit YajC [K03210]
- secA (NC81_00390): preprotein translocase subunit SecA [K03070; EC 7.4.2.8]
- NC81_01045: cell division protein FtsY [K03110]
- NC81_01480: signal recognition particle [K03106; EC 3.6.5.4]
